SRR9220388.asm1 (Gibbons-Lab/2021_microbiome_course_data): Cofactor and Prosthetic Group Biosynthesis
Organism: an organism or community that the file does not name
164 reactions and 211 genes.
The model file names no subsystems; reactions are grouped by the subsystem or pathway that their identifiers have in BiGG, VMH, KEGG or MetaCyc, so a group may be only a fragment of its pathway.

reaction | equation | compartment | EC | gene rule | PMID
4ABZGLUH: P-aminobenzoyl-glutamate hydrolase | 4-aminobenzoyl-glutamate + H2O <-> 4-Aminobenzoate + L-Glutamate | cytosol | - | k141_316_10 and k141_316_11 | -
DHPS2: Dihydropteroate synthase | 4-Aminobenzoate + 6-hydroxymethyl-dihydropterin pyrophosphate -> Dihydropteroate + Diphosphate | cytosol | 2.5.1.15 | k141_2889_205 | -
DHFS: Dihydrofolate synthase | ATP + Dihydropteroate + L-Glutamate -> ADP + 7,8-Dihydrofolate + H+ + Phosphate | cytosol | 6.3.2.12, 6.3.2.17 | k141_786_64 | -
DHFR: Dihydrofolate reductase | 7,8-Dihydrofolate + H+ + NADPH <-> NADP+ + 5,6,7,8-Tetrahydrofolate | cytosol | 1.5.1.3 | k141_216_1 or k141_2287_112 or k141_2889_205 or k141_460_30 or k141_523_88 | -
GLUCYS: Gamma-glutamylcysteine synthetase | ATP + L-Cysteine + L-Glutamate -> ADP + Gamma-L-Glutamyl-L-cysteine + H+ + Phosphate | cytosol | 6.3.2.2 | k141_460_163 | -
GTHS: Glutathione synthetase | ATP + Gamma-L-Glutamyl-L-cysteine + Glycine -> ADP + Reduced glutathione + H+ + Phosphate | cytosol | 6.3.2.3 | k141_3450_24 | -
FALGTHLs: Formaldehyde glutathione ligase (spontaneous) | Formaldehyde + Reduced glutathione <-> Hydroxymethylglutathione | cytosol | 4.4.1.22 | none (spontaneous) | -
FALDH2: Formaldehyde dehydrogenase | Hydroxymethylglutathione + NAD+ <-> S-Formylglutathione + H+ + NADH | cytosol | 1.1.1.284 | k141_1712_109 | -
SFGTHi: S-Formylglutathione hydralase | S-Formylglutathione + H2O -> Formate + Reduced glutathione + H+ | cytosol | 3.1.2.12 | k141_1712_108 or k141_2403_91 | -
GTHOr: Glutathione oxidoreductase | Oxidized glutathione + H+ + NADPH <-> 2 Reduced glutathione + NADP+ | cytosol | 1.8.1.7 | k141_1953_30 or k141_3216_51 or k141_655_17 or (k141_1953_30 and k141_2287_63) | -
GLUTRS: Glutamyl-tRNA synthetase | ATP + L-Glutamate + TRNA (Glu) -> AMP + L-Glutamyl-tRNA(Glu) + Diphosphate | cytosol | 6.1.1.17, 6.1.1.24 | k141_3216_104 or k141_786_132 | -
GLUTRR: Glutamyl-tRNA reductase | L-Glutamyl-tRNA(Glu) + H+ + NADPH -> L-Glutamate 1-semialdehyde + NADP+ + TRNA (Glu) | cytosol | 1.2.1.70 | k141_2541_32 | -
G1SAT: Glutamate-1-semialdehyde aminotransferase | L-Glutamate 1-semialdehyde <-> 5-Amino-4-oxopentanoate | cytosol | 5.4.3.8 | k141_2153_15 | -
PPBNGS: Porphobilinogen synthase | 2 5-Amino-4-oxopentanoate -> 2 H2O + H+ + Porphobilinogen | cytosol | 4.2.1.24 | k141_1712_118 | -
HMBS: Hydroxymethylbilane synthase | H2O + 4 Porphobilinogen -> Hydroxymethylbilane + 4 Ammonium | cytosol | 2.5.1.61, 4.3.1.8 | k141_1797_37 | -
UPP3S: Uroporphyrinogen-III synthase | Hydroxymethylbilane -> H2O + Uroporphyrinogen III | cytosol | 4.2.1.75 | k141_1012_116 or k141_1797_36 | -
UPP3MT: Uroporphyrinogen methyltransferase | 2 S-Adenosyl-L-methionine + Uroporphyrinogen III -> 2 S-Adenosyl-L-homocysteine + Dihydrosirohydrochlorin + H+ | cytosol | 2.1.1.107 | k141_1012_116 or k141_1797_35 | -
SHCHD2: Sirohydrochlorin dehydrogenase (NAD) | Dihydrosirohydrochlorin + NAD+ -> H+ + NADH + Sirohydrochlorin | cytosol | 1.3.1.76 | k141_1012_116 | -
SHCHF: Sirohydrochlorin ferrochelatase | Fe2+ + Sirohydrochlorin -> 3 H+ + Siroheme | cytosol | 4.99.1.4 | k141_1012_116 | -
UPPDC1: Uroporphyrinogen decarboxylase (uroporphyrinogen III) | 4 H+ + Uroporphyrinogen III -> 4 CO2 + Coproporphyrinogen III | cytosol | 4.1.1.37 | k141_1757_10 | -
CPPPGO: Coproporphyrinogen oxidase (O2 required) | Coproporphyrinogen III + 2 H+ + O2 -> 2 CO2 + 2 H2O + Protoporphyrinogen IX | cytosol | 1.3.3.3 | k141_3450_16 or k141_786_164 or (k141_2177_13 and k141_3450_16) | -
PPPGO: Protoporphyrinogen oxidase (aerobic) | 1.5 O2 + Protoporphyrinogen IX -> 3 H2O + Protoporphyrin | cytosol | 1.3.3.4 | k141_1797_84 or k141_2541_34 | -
FCLT: Ferrochelatase | Fe2+ + Protoporphyrin -> 2 H+ + Protoheme | cytosol | 4.99.1.1 | k141_2953_25 or k141_434_26 or k141_786_159 | -
HEMEOS: Heme O synthase | Farnesyl diphosphate + H2O + Protoheme -> Heme O C49H56FeN4O5 + Diphosphate | cytosol | 2.5.1.- | k141_2953_71 | -
PPPGO3: Protoporphyrinogen oxidase (anaerobic) | 3 Fumarate + Protoporphyrinogen IX -> Protoporphyrin + 3 Succinate | cytosol | 1.3.3.4 | k141_1797_84 | -
CPPPGO2: Oxygen Independent coproporphyrinogen-III oxidase | 2 S-Adenosyl-L-methionine + Coproporphyrinogen III -> 2 CO2 + 2 5'-Deoxyadenosine + 2 L-Methionine + Protoporphyrinogen IX | cytosol | 1.3.98.3, 1.3.99.22 | k141_2177_13 or k141_3450_16 | -
5DOAN: 5'-deoxyadenosine nuclosidase | 5'-Deoxyadenosine + H2O -> 5'-deoxyribose + Adenine | cytosol | - | k141_2153_20 | -
OHPBAT: O-Phospho-4-hydroxy-L-threonine:2-oxoglutarate aminotransferase | L-Glutamate + 2-Oxo-3-hydroxy-4-phosphobutanoate <-> 2-Oxoglutarate + O-Phospho-4-hydroxy-L-threonine | cytosol | 2.6.1.52 | k141_2212_27 | -
OXGDC2: 2-oxoglutarate decarboxylase | 2-Oxoglutarate + H+ + Thiamine diphosphate -> CO2 + Succinate semialdehyde-thiamin diphosphate anion | cytosol | 4.1.1.71 | k141_786_16 | -
SHCHCS2: 2-succinyl-6-hydroxy-2,4-cyclohexadiene 1-carboxylate synthase | Isochorismate + Succinate semialdehyde-thiamin diphosphate anion -> 2-Succinyl-6-hydroxy-2,4-cyclohexadiene-1-carboxylate + Pyruvate + Thiamine diphosphate | cytosol | - | k141_786_16 | -
SUCBZS: O-succinylbenzoate-CoA synthase | 2-Succinyl-6-hydroxy-2,4-cyclohexadiene-1-carboxylate -> H2O + O-Succinylbenzoate | cytosol | 4.2.1.113 | k141_786_13 | -
SUCBZL: O-succinylbenzoate-CoA ligase | ATP + CoA + O-Succinylbenzoate -> AMP + Diphosphate + O-Succinylbenzoyl-CoA | cytosol | 6.2.1.26 | k141_523_99 or k141_786_12 | -
DHNCOAS: 1,4-dihydroxy-2-napthoyl-CoA synthase | H+ + O-Succinylbenzoyl-CoA -> 1,4-dihydroxy-2-napthoyl-CoA + H2O | cytosol | - | k141_786_14 | -
DHNCOAT: 1,4-dihydroxy-2-napthoyl-CoA thioesterase | 1,4-dihydroxy-2-napthoyl-CoA + H2O -> CoA + 1,4-Dihydroxy-2-naphthoate + H+ | cytosol | - | k141_1710_7 or k141_2287_31 | -
DHNAOT: 1,4-dihydroxy-2-naphthoate octaprenyltransferase | 1,4-Dihydroxy-2-naphthoate + All-trans-Octaprenyl diphosphate -> 2-Demethylmenaquinone 8 + CO2 + H+ + Diphosphate | cytosol | - | k141_2234_99 | -
AMMQT8_2: S-adenosylmethione:2-demethylmenaquinone methyltransferase | 2-Demethylmenaquinone 8 + S-Adenosyl-L-methionine -> S-Adenosyl-L-homocysteine + H+ + Menaquinone 8 | cytosol | - | k141_1797_69 | -
ASPO4: L-aspartate oxidase | L-Aspartate + Menaquinone 8 -> H+ + Iminoaspartate + Menaquinol 8 | cytosol | - | k141_1644_32 | -
QULNS: Quinolinate synthase | Dihydroxyacetone phosphate + Iminoaspartate -> 2 H2O + Phosphate + Quinolinate | cytosol | 2.5.1.72 | k141_3145_5 | -
NNDPR: Nicotinate-nucleotide diphosphorylase (carboxylating) | 2 H+ + 5-Phospho-alpha-D-ribose 1-diphosphate + Quinolinate -> CO2 + Nicotinate D-ribonucleotide + Diphosphate | cytosol | 2.4.2.19 | k141_523_32 | -
DHNAOT4: 1,4-dihydroxy-2-naphthoate octaprenyltransferase | 1,4-Dihydroxy-2-naphthoate + H+ + All-trans-Octaprenyl diphosphate -> 2-Demethylmenaquinol 8 + CO2 + Diphosphate | cytosol | 2.5.1.74 | k141_2177_82 or k141_460_114 | -
AMMQLT8: S-adenosylmethione:2-demthylmenaquinole methyltransferase (menaquinone 8) | 2-Demethylmenaquinol 8 + S-Adenosyl-L-methionine -> S-Adenosyl-L-homocysteine + H+ + Menaquinol 8 | cytosol | 2.1.1.163 | k141_1797_69 | -
NPHS: Naphthoate synthase | O-Succinylbenzoyl-CoA -> CoA + 1,4-Dihydroxy-2-naphthoate | cytosol | 4.1.3.36 | k141_64_7 or k141_786_14 | -
DXPS: 1-deoxy-D-xylulose 5-phosphate synthase | Glyceraldehyde 3-phosphate + H+ + Pyruvate -> CO2 + 1-deoxy-D-xylulose 5-phosphate | cytosol | 2.2.1.7 | k141_2953_79 or k141_3534_1 | -
DXPRIi: 1-deoxy-D-xylulose reductoisomerase | 1-deoxy-D-xylulose 5-phosphate + H+ + NADPH -> 2-C-methyl-D-erythritol 4-phosphate + NADP+ | cytosol | 1.1.1.267 | k141_2153_32 | -
MEPCT: 2-C-methyl-D-erythritol 4-phosphate cytidylyltransferase | 2-C-methyl-D-erythritol 4-phosphate + CTP + H+ -> 4-(cytidine 5'-diphospho)-2-C-methyl-D-erythritol + Diphosphate | cytosol | 2.7.7.60 | k141_460_106 or k141_460_107 | -
CDPMEK: 4-(cytidine 5'-diphospho)-2-C-methyl-D-erythritol kinase | 4-(cytidine 5'-diphospho)-2-C-methyl-D-erythritol + ATP -> 2-phospho-4-(cytidine 5'-diphospho)-2-C-methyl-D-erythritol + ADP + H+ | cytosol | 2.7.1.148 | k141_1278_1 or k141_2541_30 | -
MECDPS: 2-C-methyl-D-erythritol 2,4-cyclodiphosphate synthase | 2-phospho-4-(cytidine 5'-diphospho)-2-C-methyl-D-erythritol -> 2-C-methyl-D-erythritol 2,4-cyclodiphosphate + CMP | cytosol | 4.6.1.12 | k141_460_107 | -
MECDPDH2: 2C-methyl-D-erythritol 2,4 cyclodiphosphate dehydratase | 2-C-methyl-D-erythritol 2,4-cyclodiphosphate + NADH -> 1-hydroxy-2-methyl-2-(E)-butenyl 4-diphosphate + H2O + NAD+ | cytosol | - | k141_786_239 | -
DMPPS: 1-hydroxy-2-methyl-2-(E)-butenyl 4-diphosphate reductase (dmpp) | 1-hydroxy-2-methyl-2-(E)-butenyl 4-diphosphate + H+ + NADH -> Dimethylallyl diphosphate + H2O + NAD+ | cytosol | 1.17.1.2 | k141_2212_23 or k141_523_108 | -
DMATT: Dimethylallyltranstransferase | Dimethylallyl diphosphate + Isopentenyl diphosphate -> Geranyl diphosphate + Diphosphate | cytosol | 2.5.1.1 | k141_2889_215 or k141_2953_78 | -
GRTT: Geranyltranstransferase | Geranyl diphosphate + Isopentenyl diphosphate -> Farnesyl diphosphate + Diphosphate | cytosol | 2.5.1.10 | k141_2153_33 or k141_2889_215 or k141_2953_78 or k141_668_1 | -
OCTDPS: Octaprenyl pyrophosphate synthase | Farnesyl diphosphate + 5 Isopentenyl diphosphate -> All-trans-Octaprenyl diphosphate + 5 Diphosphate | cytosol | 2.5.1.90 | k141_2889_215 | -
HBZOPT: Hydroxybenzoate octaprenyltransferase | 4-Hydroxybenzoate + All-trans-Octaprenyl diphosphate -> 3-Octaprenyl-4-hydroxybenzoate + Diphosphate | cytosol | 2.5.1.39 | k141_2234_99 | -
OPHBDC: Octaprenyl-hydroxybenzoate decarboxylase | 3-Octaprenyl-4-hydroxybenzoate + H+ -> 2-Octaprenylphenol + CO2 | cytosol | 4.1.1.98 | k141_1797_77 or k141_460_114 or k141_786_60 or (k141_1797_77 and k141_786_60) | -
OPHHX: 2-Octaprenylphenol hydroxylase | 2-Octaprenylphenol + 0.5 O2 -> 2-Octaprenyl-6-hydroxyphenol | cytosol | - | k141_1797_71 | -
OPHHXy: 2-Octaprenylphenol hydroxylase (NADPH) | 2-Octaprenylphenol + H+ + NADPH + O2 -> 2-Octaprenyl-6-hydroxyphenol + H2O + NADP+ | cytosol | - | k141_2203_69 | -
UDCPDPS: Undecaprenyl diphosphate synthase | Farnesyl diphosphate + 8 Isopentenyl diphosphate + H+ -> 8 Diphosphate + Undecaprenyl diphosphate | cytosol | 2.5.1.31 | k141_2153_33 or (k141_2153_33 and k141_2889_215) | -
IPDDI: Isopentenyl-diphosphate D-isomerase | Isopentenyl diphosphate <-> Dimethylallyl diphosphate | cytosol | 5.3.3.2 | k141_2203_53 or k141_655_12 | -
IPDPS: 1-hydroxy-2-methyl-2-(E)-butenyl 4-diphosphate reductase (ipdp) | 1-hydroxy-2-methyl-2-(E)-butenyl 4-diphosphate + H+ + NADH -> H2O + Isopentenyl diphosphate + NAD+ | cytosol | 1.17.1.2 | k141_2212_23 or k141_523_108 | -
PDX5PS: Pyridoxine 5'-phosphate synthase | 1-deoxy-D-xylulose 5-phosphate + NAD+ + O-Phospho-4-hydroxy-L-threonine -> CO2 + 2 H2O + H+ + NADH + Pyridoxine 5'-phosphate + Phosphate | cytosol | - | k141_1817_1 or (k141_1644_22 and k141_1817_1) or (k141_1644_22 and k141_523_84) | -
PDX5POi: Pyridoxine 5'-phosphate oxidase | O2 + Pyridoxine 5'-phosphate -> Hydrogen peroxide + Pyridoxal 5'-phosphate | cytosol | 1.4.3.5 | k141_2287_79 | -
ALATA_D2: D-alanine transaminase | D-Alanine + Pyridoxal 5'-phosphate -> Pyridoxamine 5'-phosphate + Pyruvate | cytosol | - | k141_1644_9 or k141_2212_61 or (k141_1644_9 and k141_2212_61) | -
PYAM5PO: Pyridoxamine 5'-phosphate oxidase | H2O + O2 + Pyridoxamine 5'-phosphate -> Hydrogen peroxide + Ammonium + Pyridoxal 5'-phosphate | cytosol | 1.4.3.5 | k141_2287_79 | -
ALATA_L2: Alanine transaminase | L-Alanine + Pyridoxal 5'-phosphate -> Pyridoxamine 5'-phosphate + Pyruvate | cytosol | - | k141_1644_9 or k141_2212_61 or (k141_1644_9 and k141_2212_61) | -
PYDXPP: Pyridoxal 5-phosphate phosphatase | H2O + Pyridoxal 5'-phosphate -> Phosphate + Pyridoxal | cytosol | 3.1.3.74 | k141_1797_59 or k141_2212_216 or k141_2953_53 or k141_3216_99 | -
PYDXK: Pyridoxal kinase | ATP + Pyridoxal -> ADP + H+ + Pyridoxal 5'-phosphate | cytosol | 2.7.1.35 | k141_2287_81 or k141_786_147 | -
PDXPP: Pyridoxine 5-phosphate phosphatase | H2O + Pyridoxine 5'-phosphate -> Phosphate + Pyridoxine | cytosol | 3.1.3.74 | k141_2212_216 | -
PYDXNK: Pyridoxine kinase | ATP + Pyridoxine -> ADP + H+ + Pyridoxine 5'-phosphate | cytosol | 2.7.1.35 | k141_2287_81 or k141_2888_1 or k141_786_147 | -
THZPSN: Thiazole phosphate synthesis | ATP + L-Cysteine + 1-deoxy-D-xylulose 5-phosphate + L-Tyrosine -> 4-Hydroxy-benzyl alcohol + 4-Methyl-5-(2-phosphoethyl)-thiazole + L-Alanine + AMP + CO2 + H2O + H+ + Diphosphate | cytosol | - | k141_1757_17 or k141_2287_37 or k141_2712_3 or k141_2953_83 or k141_425_2 or k141_786_255 or (k141_1757_15 and k141_2287_37) or (k141_1757_15 and k141_2953_76) or (k141_1757_15 and k141_786_255) or (k141_2287_37 and k141_425_2) or (k141_425_2 and k141_786_255) or (k141_2953_76 and k141_3601_2 and k141_786_255) or (k141_1757_15 and k141_1757_17 and k141_1757_18 and k141_2953_75 and k141_2953_76) or (k141_1757_15 and k141_1757_17 and k141_1757_18 and k141_2953_76 and k141_786_255) or (k141_1757_15 and k141_1757_16 and k141_1757_17 and k141_1757_18 and k141_2953_76 and k141_786_255) | -
TMPPP: Thiamine-phosphate diphosphorylase | 2-Methyl-4-amino-5-hydroxymethylpyrimidine diphosphate + 4-Methyl-5-(2-phosphoethyl)-thiazole + H+ -> Diphosphate + Thiamin monophosphate | cytosol | 2.5.1.3 | k141_1757_14 or k141_2804_2 or k141_3601_3 | -
TMPK: Thiamine-phosphate kinase | ATP + Thiamin monophosphate -> ADP + Thiamine diphosphate | cytosol | 2.7.4.16 | k141_2953_76 or k141_2953_83 | -
TDP: Thiamin pyrophosphatase | H2O + Thiamine diphosphate -> H+ + Phosphate + Thiamin monophosphate | cytosol | 3.6.1.-, 3.6.1.15 | k141_1037_84 or k141_3450_17 | -
AOXSr: 8-amino-7-oxononanoate synthase | L-Alanine + H+ + Pimeloyl-CoA <-> 8-Amino-7-oxononanoate + CO2 + CoA | cytosol | 2.3.1.47 | k141_1460_1 or k141_2212_206 or k141_655_24 or (k141_2212_206 and k141_2889_14) | -
AMAOTr: Adenosylmethionine-8-amino-7-oxononanoate transaminase | 8-Amino-7-oxononanoate + S-Adenosyl-L-methionine <-> S-Adenosyl-4-methylthio-2-oxobutanoate + 7,8-Diaminononanoate | cytosol | 2.6.1.62 | k141_2212_208 | -
DBTS: Dethiobiotin synthase | ATP + CO2 + 7,8-Diaminononanoate -> ADP + Dethiobiotin + 3 H+ + Phosphate | cytosol | 6.3.3.3 | k141_180_1 or k141_2212_204 or k141_2287_125 | -
BTS2: Biotin synthase (ala-L producing) | L-Cysteine + Dethiobiotin <-> L-Alanine + Biotin + 2 H+ | cytosol | - | k141_912_2 | -
BTS3r: Biotin synthase | Dethiobiotin + 2 Sulfur <-> Biotin + Hydrogen sulfide | cytosol | 2.8.1.6 | k141_2212_207 or k141_2712_2 or k141_912_2 | -
BTS4: Biotin synthase | S-Adenosyl-L-methionine + Dethiobiotin + Sulfur -> Biotin + 5'-Deoxyadenosine + H+ + L-Methionine | cytosol | 2.8.1.6 | k141_2212_207 or k141_912_2 | -
DTBTST | 2 S-Adenosyl-L-methionine + Dethiobiotin + Sulfur -> Biotin + 2 5'-Deoxyadenosine + 2 L-Methionine | cytosol | - | k141_912_2 | -
SEPHCHCS: 2-succinyl-5-enolpyruvyl-6-hydroxy-3-cyclohexene-1-carboxylate synthase | 2-Oxoglutarate + H+ + Isochorismate -> 2-succinyl-5-enolpyruvyl-6-hydroxy-3-cyclohexene-1-carboxylate + CO2 | cytosol | 2.2.1.9 | k141_786_16 | -
SHCHCS3: 2-succinyl-6-hydroxy-2,4-cyclohexadiene 1-carboxylate synthase | 2-succinyl-5-enolpyruvyl-6-hydroxy-3-cyclohexene-1-carboxylate -> 2-Succinyl-6-hydroxy-2,4-cyclohexadiene-1-carboxylate + Pyruvate | cytosol | 4.2.99.20 | k141_786_15 or k141_786_16 | -
4HTHRS: 4-Hydroxy-L-threonine synthase | H2O + O-Phospho-4-hydroxy-L-threonine -> 4-Hydroxy-L-threonine + Phosphate | cytosol | 4.2.3.1 | k141_523_132 | -
4HTHRK: 4-Hydroxy-L-threonine kinase | 4-Hydroxy-L-threonine + ATP -> ADP + H+ + O-Phospho-4-hydroxy-L-threonine | cytosol | 2.7.1 | k141_523_133 | -
ADCS: 4-amino-4-deoxychorismate synthase | Chorismate + L-Glutamine -> 4-amino-4-deoxychorismate + L-Glutamate | cytosol | 2.6.1.85 | k141_1012_124 or k141_2810_90 or (k141_1012_124 and k141_2810_90) | -
ADCL: 4-aminobenzoate synthase | 4-amino-4-deoxychorismate -> 4-Aminobenzoate + H+ + Pyruvate | cytosol | 4.1.3.38 | k141_1012_124 or k141_1037_46 or k141_1037_47 or k141_2234_100 or k141_2810_90 | -
ADOCBIK: Adenosyl cobinamide kinase | Adenosyl cobinamide + ATP -> Adenosyl cobinamide phosphate + ADP + H+ | cytosol | 2.7.1.156 | k141_1037_56 or k141_3168_2 or k141_456_84 | -
AMPMS2: 4-amino-2-methyl-5-phosphomethylpyrimidine synthetase | 5-amino-1-(5-phospho-D-ribosyl)imidazole + H2O + NAD+ -> 4-Amino-2-methyl-5-phosphomethylpyrimidine + 2 Formate + 3 H+ + NADH | cytosol | - | k141_1757_13 | -
PMPK: Phosphomethylpyrimidine kinase | 4-Amino-2-methyl-5-phosphomethylpyrimidine + ATP -> 2-Methyl-4-amino-5-hydroxymethylpyrimidine diphosphate + ADP | cytosol | 2.7.4.7 | k141_2403_25 or k141_2804_2 or k141_2888_1 | -
2MAHMP: 2-Methyl-4-amino-5-hydroxymethylpyrimidine diphosphatase | 2-Methyl-4-amino-5-hydroxymethylpyrimidine diphosphate + H2O -> 4-Amino-2-methyl-5-phosphomethylpyrimidine + H+ + Phosphate | cytosol | - | k141_1037_84 or k141_2953_53 | -
ASP1DC: Aspartate 1-decarboxylase | L-Aspartate + H+ -> Beta-Alanine + CO2 | cytosol | 4.1.1.11, 4.1.1.15 | k141_1964_23 or k141_523_10 | -
PANTS: Pantothenate synthase | Beta-Alanine + ATP + (R)-Pantoate -> AMP + H+ + (R)-Pantothenate + Diphosphate | cytosol | 6.3.2.1 | k141_523_7 | -
PNTK: Pantothenate kinase | ATP + (R)-Pantothenate -> D-4'-Phosphopantothenate + ADP + H+ | cytosol | 2.7.1.33 | k141_2561_3 | -
PPNCL2: Phosphopantothenate-cysteine ligase | D-4'-Phosphopantothenate + CTP + L-Cysteine -> N-((R)-4-Phosphopantothenoyl)-L-cysteine + CMP + H+ + Diphosphate | cytosol | 6.3.2.5 | k141_655_43 | -
PPCDC: Phosphopantothenoylcysteine decarboxylase | N-((R)-4-Phosphopantothenoyl)-L-cysteine + H+ -> CO2 + Pantetheine 4'-phosphate | cytosol | 4.1.1.36 | k141_655_43 | -
PTPATi: Pantetheine-phosphate adenylyltransferase | ATP + H+ + Pantetheine 4'-phosphate -> Dephospho-CoA + Diphosphate | cytosol | 2.7.7.3 | k141_655_38 | -
DPCOAK: Dephospho-CoA kinase | ATP + Dephospho-CoA -> ADP + CoA + H+ | cytosol | 2.7.1.24 | k141_523_37 | -
ASPO3: L-aspartate oxidase | L-Aspartate + Ubiquinone-8 -> H+ + Iminoaspartate + Ubiquinol-8 | cytosol | - | k141_1644_32 | -
ASPO5: L-aspartate oxidase | L-Aspartate + Fumarate -> H+ + Iminoaspartate + Succinate | cytosol | 1.5.99 | k141_1644_32 | -
ASPO6: L-aspartate oxidase | L-Aspartate + O2 -> Hydrogen peroxide + H+ + Iminoaspartate | cytosol | 1.4.3.16 | k141_1644_32 | -
CHCOAL: 6-carboxyhexanoate-CoA ligase | ATP + CoA + Pimelate -> AMP + Pimeloyl-CoA + Diphosphate | cytosol | 6.2.1.14 | - | -
CHRPL: Chorismate pyruvate lyase | Chorismate -> 4-Hydroxybenzoate + Pyruvate | cytosol | 4.1.3.40 | k141_1037_46 or k141_2234_100 | -
COB1NDAAT1: Cob I yrinate a c diamide adenosyltransferase 1 | ATP + Cob-I-yrinate-a-c-diamide + H+ <-> Adenosyl-cobyrinate-a-c-diamide + Inorganic triphosphate | cytosol | - | k141_2541_91 or k141_456_100 | -
COB1NDAAT2: Cob I yrinate a c diamide adenosyltransferase 2 | ATP + Cob-I-yrinate-a-c-diamide + H2O -> Adenosyl-cobyrinate-a-c-diamide + Phosphate + Diphosphate | cytosol | - | k141_786_178 | -
DB4PS: 3,4-Dihydroxy-2-butanone-4-phosphate synthase | D-Ribulose 5-phosphate -> 3,4-dihydroxy-2-butanone 4-phosphate + Formate | cytosol | 4.1.99.12 | k141_2889_81 or k141_316_64 | -
RBFSa: Riboflavin synthase | 4-(1-D-Ribitylamino)-5-aminouracil + 3,4-dihydroxy-2-butanone 4-phosphate -> 6,7-Dimethyl-8-(1-D-ribityl)lumazine + 2 H2O + Phosphate | cytosol | 2.5.1.78, 2.5.1.9 | k141_2287_53 or k141_2652_2 or k141_2953_85 or (k141_2287_53 and k141_2953_85) or (k141_2953_85 and k141_3046_1) | -
RBFSb: Riboflavin synthase | 2 6,7-Dimethyl-8-(1-D-ribityl)lumazine -> 4-(1-D-Ribitylamino)-5-aminouracil + Riboflavin C17H20N4O6 | cytosol | 2.5.1.9 | k141_2287_53 or k141_2953_85 or (k141_2287_53 and k141_2953_85) or (k141_2953_85 and k141_3046_1) | -
FLVR: Flavin reductase | H+ + NADPH + Riboflavin C17H20N4O6 -> NADP+ + Reduced riboflavin | cytosol | 1.5.1.30, 1.5.1.41 | k141_1797_78 or (k141_460_88 and k141_460_89) | -
FLVRx: Flavin reductase (NAD) | H+ + NADH + Riboflavin C17H20N4O6 -> NAD+ + Reduced riboflavin | cytosol | 1.5.1.36, 1.5.1.41 | k141_1712_44 or k141_1797_78 | -
RBFK: Riboflavin kinase | ATP + Riboflavin C17H20N4O6 -> ADP + FMN C17H19N4O9P + H+ | cytosol | 2.7.1.26 | k141_523_112 | -
FMNAT: FMN adenylyltransferase | ATP + FMN C17H19N4O9P + H+ -> FAD + Diphosphate | cytosol | 2.7.7.2 | k141_523_112 | -
FMNRx: FMN reductase | FMN C17H19N4O9P + H+ + NADH -> Reduced FMN + NAD+ | cytosol | 1.5.1.-, 1.5.1.36, 1.5.1.39, 1.5.1.41, 1.5.1.42 | k141_1712_44 or k141_1797_78 or k141_2177_76 or k141_434_92 | -
FMNRx2: FMN reductase | FMN C17H19N4O9P + H+ + NADPH -> Reduced FMN + NADP+ | cytosol | 1.5.1.-, 1.5.1.38, 1.5.1.39 | k141_1797_78 or k141_434_92 or (k141_460_88 and k141_460_89) | -
DHBSH: 2,3-dihydroxybenzoylserine hydrolase | 2,3-dihydroxybenzoylserine + H2O -> 2,3-Dihydroxybenzoate + L-Serine | cytosol | - | - | -
DHBD: 2,3-dihydro-2,3-dihydroxybenzoate dehydrogenase | 2,3-Dihydro-2,3-dihydroxybenzoate + NAD+ <-> 2,3-Dihydroxybenzoate + H+ + NADH | cytosol | 1.3.1.28 | k141_216_1 or k141_3216_40 | -
DHBS: 2,3-dihydroxybenzoate adenylate synthase | 2,3-Dihydroxybenzoate + ATP + H+ -> (2,3-Dihydroxybenzoyl)adenylate + Diphosphate | cytosol | 2.7.7.58 | k141_3216_38 | -
ENTCS: Enterochelin synthase | 3 (2,3-Dihydroxybenzoyl)adenylate + 3 L-seryl-AMP -> 6 AMP + Enterochelin + 10 H+ | cytosol | - | k141_3216_26 | -
SERASr: (L-seryl)adenylate synthase | ATP + H+ + L-Serine <-> Diphosphate + L-seryl-AMP | cytosol | - | k141_3216_30 | -
DHMPTR: Dihydromonapterin reductase | Dihydromonapterin + H+ + NADPH -> NADP+ + Tetrahydromonapterin | cytosol | - | k141_2287_112 | -
DXYLK: 1-Deoxy-D-xylulose kinase | ATP + 1-deoxy-D-xylulose -> ADP + 1-deoxy-D-xylulose 5-phosphate + H+ | cytosol | 2.7.1 | k141_2940_27 | -
E4PD: Erythrose 4-phosphate dehydrogenase | D-Erythrose 4-phosphate + H2O + NAD+ <-> 4-Phospho-D-erythronate + 2 H+ + NADH | cytosol | 1.2.1.72 | k141_2203_88 or k141_2810_122 | -
PERD: Erythronate 4-phosphate (4per) dehydrogenase | 4-Phospho-D-erythronate + NAD+ <-> H+ + NADH + 2-Oxo-3-hydroxy-4-phosphobutanoate | cytosol | 1.1.1.290 | k141_2203_75 or k141_786_69 | -
FADRx: FAD reductase | FAD + H+ + NADH -> FADH2 + NAD+ | cytosol | 1.5.1.36, 1.5.1.37, 1.5.1.45 | k141_1797_78 | -
FADRx2: FAD reductase | FAD + H+ + NADPH -> FADH2 + NADP+ | cytosol | 1.5.1.30, 1.5.1.45 | k141_460_88 and k141_460_89 | -
GDPDPK: GDP diphosphokinase | ATP + GDP -> AMP + H+ + Guanosine 3',5'-bis(diphosphate) | cytosol | 2.7.6.5 | k141_460_70 or k141_655_54 | -
PPGPPDP: Guanosine-3',5'-bis(diphosphate) 3'-diphosphatase | H2O + Guanosine 3',5'-bis(diphosphate) -> GDP + Diphosphate | cytosol | 3.1.7.2 | k141_414_1 or k141_460_71 or k141_655_54 | -
GTHRDHpp: Glutathione hydralase (periplasmic) | Reduced glutathione + H2O -> Cys Gly + L-Glutamate | periplasm | 3.4.19.13 | k141_1012_37 | -
GTPCI: GTP cyclohydrolase I | GTP + H2O -> 2-Amino-4-hydroxy-6-(erythro-1,2,3-trihydroxypropyl)dihydropteridine triphosphate + Formate + H+ | cytosol | 3.5.4.16 | k141_2153_3 or k141_2403_90 | -
DNTPPA: Dihydroneopterin triphosphate pyrophosphatase | 2-Amino-4-hydroxy-6-(erythro-1,2,3-trihydroxypropyl)dihydropteridine triphosphate + H2O -> Dihydroneopterin monophosphate + H+ + Diphosphate | cytosol | 3.6.1.67 | k141_1797_55 or k141_2810_141 or k141_2810_33 or k141_2953_17 or k141_460_27 or k141_523_40 | -
DNMPPA: Dihydroneopterin monophosphate dephosphorylase | Dihydroneopterin monophosphate + H2O -> Dihydroneopterin + Phosphate | cytosol | 3.6.1.- | k141_1797_55 or k141_2713_10 or k141_2810_33 or k141_2953_17 or k141_460_27 | -
DHNPA2r: Dihydroneopterin aldolase reversible | Dihydroneopterin <-> 6-hydroxymethyl dihydropterin + Glycolaldehyde | cytosol | 4.1.2.25 | k141_1079_3 or k141_1305_2 or k141_2889_92 | -
HPPK2: 6-hydroxymethyl-dihydropterin pyrophosphokinase | 6-hydroxymethyl dihydropterin + ATP -> 6-hydroxymethyl-dihydropterin pyrophosphate + AMP + H+ | cytosol | 2.7.6.3 | k141_2153_3 or k141_2889_205 or k141_3650_1 | -
GTPCII2: GTP cyclohydrolase II (25drapp) | GTP + 3 H2O -> 2,5-Diamino-6-(ribosylamino)-4-(3H)-pyrimidinone 5'-phosphate + Formate + 2 H+ + Diphosphate | cytosol | 3.5.4.25 | k141_2889_81 or k141_316_64 | -
DHPPDA2: Diaminohydroxyphosphoribosylaminopryrimidine deaminase (25drapp) | 2,5-Diamino-6-(ribosylamino)-4-(3H)-pyrimidinone 5'-phosphate + H2O + H+ -> 5-Amino-6-(5'-phosphoribosylamino)uracil + Ammonium | cytosol | 3.5.4.26 | k141_2953_86 | -
APRAUR: 5-amino-6-(5-phosphoribosylamino)uracil reductase | 5-Amino-6-(5'-phosphoribosylamino)uracil + H+ + NADPH -> 5-Amino-6-(5'-phosphoribitylamino)uracil + NADP+ | cytosol | 1.1.1.193 | k141_2953_86 | -
PMDPHT: Pyrimidine phosphatase | 5-Amino-6-(5'-phosphoribitylamino)uracil + H2O -> 4-(1-D-Ribitylamino)-5-aminouracil + Phosphate | cytosol | 3.1.3.-, 3.1.3.104 | k141_1797_44 or k141_2212_132 or k141_2234_131 or k141_2953_85 | -
GTPDPK: GTP diphosphokinase | ATP + GTP -> AMP + Guanosine 3'-diphosphate 5'-triphosphate + H+ | cytosol | 2.7.6.5 | k141_460_70 or k141_655_54 | -
GDPTPDP: Guanosine 3'-diphosphate 5'-triphosphate 3'-diphosphatase | Guanosine 3'-diphosphate 5'-triphosphate + H2O -> GTP + Diphosphate | cytosol | 3.1.7.2 | k141_460_71 or k141_655_54 | -
GTPDPDP: Guanosine-5'-triphosphate,3'-diphosphate diphosphatase | Guanosine 3'-diphosphate 5'-triphosphate + H2O -> H+ + Phosphate + Guanosine 3',5'-bis(diphosphate) | cytosol | 3.6.1.11, 3.6.1.40 | k141_1797_14 or k141_786_223 | -
HETZK: Hydroxyethylthiazole kinase | 4-Methyl-5-(2-hydroxyethyl)-thiazole + ATP -> 4-Methyl-5-(2-phosphoethyl)-thiazole + ADP + H+ | cytosol | 2.7.1.50 | k141_2403_26 or k141_2712_3 or k141_2953_75 | -
HMPK1: Hydroxymethylpyrimidine kinase (ATP) | 4-Amino-5-hydroxymethyl-2-methylpyrimidine + ATP -> 4-Amino-2-methyl-5-phosphomethylpyrimidine + ADP + H+ | cytosol | 2.7.1.49 | k141_2287_81 or k141_2403_25 or k141_2804_2 or k141_786_142 or k141_786_147 | -
ICHORS: Isochorismate synthase | Chorismate <-> Isochorismate | cytosol | 5.4.4.2 | k141_3216_37 or k141_786_17 | -
ICHORT: Isochorismatase | H2O + Isochorismate -> 2,3-Dihydro-2,3-dihydroxybenzoate + Pyruvate | cytosol | 3.3.2.1 | k141_3216_39 | -
LIPATPT: Lipoate-ATP adenylate transferase | ATP + Lipoate + H+ -> Lipoyl-AMP + Diphosphate | cytosol | 2.7.7.63, 6.3.1.20 | k141_523_156 | -
LIPAMPL: Lipoyl-adenylate protein ligase | Lipoyl-AMP -> AMP + Lipoate (protein bound) | cytosol | - | k141_523_156 | -
LTHRK: L threonine kinase | ATP + L-Threonine -> ADP + H+ + L-Threonine O-3-phosphate | cytosol | 2.7.1.177 | k141_3141_23 or k141_523_154 | -
THRPDC: L threonine phosphate decarboxylase | H+ + L-Threonine O-3-phosphate -> D-1-Aminopropan-2-ol O-phosphate + CO2 | cytosol | 4.1.1.81 | k141_456_121 | -
MOHMT: 3-methyl-2-oxobutanoate hydroxymethyltransferase | 3-Methyl-2-oxobutanoate + H2O + 5,10-Methylenetetrahydrofolate -> 2-Dehydropantoate + 5,6,7,8-Tetrahydrofolate | cytosol | 2.1.2.11 | k141_2637_3 or k141_523_6 | -
DPR: 2-dehydropantoate 2-reductase | 2-Dehydropantoate + H+ + NADPH -> NADP+ + (R)-Pantoate | cytosol | 1.1.1.169 | k141_1390_3 or k141_1797_10 or k141_2953_74 | -
NADDP: NAD diphosphatase | H2O + NAD+ -> AMP + 2 H+ + NMN | cytosol | 3.6.1.22, 3.6.1.9 | k141_1757_11 or k141_786_140 | -
NMNAT: Nicotinamide-nucleotide adenylyltransferase | ATP + H+ + NMN -> NAD+ + Diphosphate | cytosol | 2.7.7.1, 2.7.7.18 | k141_3216_81 or k141_523_152 | -
NMNDA: Nicotinamide-nucleotide amidase | H2O + NMN -> Ammonium + Nicotinate D-ribonucleotide | cytosol | 3.5.1.42 | k141_460_155 | -
NMNN: NMN nucleosidase | H2O + NMN -> H+ + Nicotinamide + Alpha-D-Ribose 5-phosphate | cytosol | 3.2.2.14 | k141_3216_86 | -
NNAM: Nicotinamidase | H2O + Nicotinamide -> Nicotinate + Ammonium | cytosol | 3.5.1.19 | k141_2810_133 or k141_434_34 | -
NAMNPP: Nicotinic acid mononucleotide pyrophosphorylase | ATP + H2O + Nicotinate + 5-Phospho-alpha-D-ribose 1-diphosphate -> ADP + Nicotinate D-ribonucleotide + Phosphate + Diphosphate | cytosol | 6.3.4.21 | k141_2212_3 | -
NADK: NAD kinase | ATP + NAD+ -> ADP + H+ + NADP+ | cytosol | 2.7.1.23 | k141_200_21 | -
NADS1: NAD synthase (nh3) | ATP + Deamino-NAD+ + Ammonium -> AMP + H+ + NAD+ + Diphosphate | cytosol | 6.3.1.5, 6.3.5.1 | k141_2608_1 or k141_2810_160 | -
NMNR: Nmn hydrolysis | H2O + NMN -> Phosphate + N Ribosylnicotinamide | extracellular space | 3.1.3.-, 3.1.3.5 | k141_460_87 | -
PYDAMK: Pyridoxamine kinase | ATP + Pyridoxamine -> ADP + H+ + Pyridoxamine 5'-phosphate | cytosol | 2.7.1.35 | k141_2287_81 or k141_2888_1 or k141_786_147 | -
RNMK: Ribosylnicotinamide kinase | ATP + N Ribosylnicotinamide -> ADP + H+ + NMN | cytosol | 2.7.1.22 | k141_523_152 | -
TMK: Thiamine kinase | ATP + Thiamin -> ADP + H+ + Thiamin monophosphate | cytosol | 2.7.1.89 | k141_1037_56 | -
TYRL: Tyrosine lyase | S-Adenosyl-L-methionine + NADPH + L-Tyrosine -> P-Cresol + 5'-Deoxyadenosine + Dehydroglycine + H+ + L-Methionine + NADP+ | cytosol | 4.1.99.19 | k141_1757_17 | -
FE3Ri: Fe(III) reduction | FADH2 + 2 Iron (Fe3+) -> FAD + 2 Fe2+ + 2 H+ | cytosol | - | k141_1797_78 | -
FESR: Iron-sulfur cluster repair | [3Fe-4S] damaged iron-sulfur cluster + Fe2+ -> [4Fe-4S] iron-sulfur cluster | cytosol | - | k141_1500_73 | -
FESD2s: Iron-sulfur cluster damage (nitrous oxide, spontaneous) | 2 [4Fe-4S] iron-sulfur cluster + 2 H+ + 2 Nitric oxide -> 2 [3Fe-4S] damaged iron-sulfur cluster + 2 Iron (Fe3+) + H2O + Nitrous oxide | cytosol | - | none (spontaneous) | -